Glycolysis in an organism or community that the file does not name
Subsystem of 1056_or_mb1_mdr_rdr_dp_mb2_lib_bz_fix (JorgeAEP/JorgeEspejel_MasterThesis), a genome-scale metabolic model of an organism or community that the file does not name. It holds 3 reactions and 3 genes.
The model file names no subsystems; reactions are grouped by the subsystem or pathway that their identifiers have in BiGG, VMH, KEGG or MetaCyc, so a group may be only a fragment of its pathway.

1. Dehydrogluconokinase, EC 2.7.1.13
   2-Dehydro-D-gluconate + ATP + 2 H+ => 6-Phospho-2-dehydro-D-gluconate + ADP  (cytosol)
   Genes: LGNGDG_00316

2. Phosphogluconate 2 dehydrogenase, EC 1.1.1.43
   6-Phospho-2-dehydro-D-gluconate + Nicotinamide adenine dinucleotide phosphate - reduced <=> 6-Phospho-D-gluconate + 2 H+ + Nicotinamide adenine dinucleotide phosphate  (cytosol)
   Genes: LGNGDG_00315

3. Gluconate 2 dehydrogenase  periplasm
   D-Gluconate [periplasm] + Ubiquinone-8 [cytosol] <=> 2-Dehydro-D-gluconate [periplasm] + Ubiquinol-8 [cytosol]
   Genes: LGNGDG_03582

Genes: LGNGDG_00316, LGNGDG_03582, LGNGDG_00315